One subsystem of Path2Models BMID000000142596, a genome-scale metabolic model of Haemophilus influenzae (strain R2866): 9 reactions and 9 genes.
The model assigns no subsystems; reactions are grouped by the KEGG pathway of their KEGG reaction, so a group may be only a fragment of its pathway. Arrows are two-way because the pipeline did not curate directions.

reaction | equation | compartment | EC | gene rule | PMID
4-(2-carboxyphenyl)-4-oxobutanoyl-CoA dehydratase (cyclizing) | H2O + 1,4-dihydroxy-2-naphthoyl-CoA(4-) <=> H(+) + 4-(2'-carboxyphenyl)-4-oxobutyryl-CoA | intracellular | 4.1.3.36 | R2866_1414 | -
O-Succinylbenzoate:CoA ligase (AMP-forming) | diphosphate(3-) + AMP + 4-(2'-carboxyphenyl)-4-oxobutyryl-CoA <=> CoA + 2-succinatobenzoate + ATP | intracellular | 6.2.1.26 | R2866_0394 | -
(1R,6R)-6-hydroxy-2-succinylcyclohexa-2,4-diene-1-carboxylate hydrolyase (2-succinylbenzoate-forming) | 2-succinatobenzoate + H2O <=> (1R,6R)-2-(3-carboxylatopropanoyl)-6-hydroxycyclohexa-2,4-diene-1-carboxylate | intracellular | 4.2.1.113 | R2866_1413 | -
2-succinyl-6-hydroxy-2,4-cyclohexadiene-1-carboxylate synthase | (1R,6R)-2-(3-carboxylatopropanoyl)-6-hydroxycyclohexa-2,4-diene-1-carboxylate + pyruvate <=> 2-succinyl-5-enolpyruvyl-6-hydroxy-3-cyclohexene-1-carboxylate | intracellular | 4.2.99.20 | R2866_0297 | -
2-succinyl-5-enolpyruvyl-6-hydroxy-3-cyclohexene-1-carboxylate synthase | H(+) + 2-oxoglutarate + isochorismate(2-) <=> CO(2) + 2-succinyl-5-enolpyruvyl-6-hydroxy-3-cyclohexene-1-carboxylate | intracellular | 2.2.1.9 | R2866_0296 | -
all-trans-polyprenyl diphosphate:1,4-dihydroxy-2-naphthoate polyprenyltransferase | 1,4-dihydroxy-2-naphthoate + all-trans-Octaprenyl diphosphate <=> diphosphate(3-) + CO(2) + 2-Demethylmenaquinone | intracellular | 2.5.1.74 | R2866_0067 | -
R06858 | 1,4-dihydroxy-2-naphthoate + Phytyl diphosphate <=> diphosphate(3-) + CO(2) + demethylphylloquinone | intracellular | 2.5.1.- | R2866_0067 | -
chorismate hydroxymutase | chorismate(2-) <=> isochorismate(2-) | intracellular | 5.4.4.2, 5.4.99.6 | R2866_0295 | -
L-tyrosine:2-oxoglutarate aminotransferase | 2-oxoglutarate + L-tyrosine zwitterion <=> 3-(4-hydroxyphenyl)pyruvate + L-glutamate | intracellular | 2.6.1.1, 2.6.1.5, 2.6.1.57, 2.6.1.9 | R2866_0103 or R2866_1235 | -

Genes: R2866_0297, R2866_1414, R2866_0394, R2866_1413, R2866_0296, R2866_0295, R2866_0067, R2866_0103, R2866_1235

Subsystem: Ubiquinone and other terpenoid-quinone biosynthesis